# Pyrimidine metabolism - Brucella abortus S19
KEGG pathway bmc00240
Organism: Brucella abortus S19 (Prokaryotes > Bacteria > Alphaproteobacteria > Brucella)
The steps and any description are KEGG's general ones. This genome's genes are matched to them by orthology.
Class: Metabolism > Nucleotide metabolism

## Pyrimidine deoxyribonucleotide biosynthesis, UDP => dTTP (module M00938, complete in this genome)
(1) UDP => dUDP. dUDP + Thioredoxin disulfide + H2O <=> Thioredoxin + UDP (R02018, EC 1.17.4.1). Catalysed by ribonucleoside-diphosphate reductase alpha chain: BAbS19_I09860, BAbS19_II08180; ribonucleoside-diphosphate reductase beta chain: BAbS19_II08170.
(2) dUDP <=> dUTP. ATP + dUDP <=> ADP + dUTP (R02331, EC 2.7.4.6). Catalysed by nucleoside-diphosphate kinase: BAbS19_I06680.
(3) dUTP => dUMP. dUTP + H2O <=> dUMP + Diphosphate (R02100, EC 3.6.1.23). Catalysed by dUTP diphosphatase: BAbS19_I15780.
(4) dUMP => dTMP. dUMP + 5,10-Methylenetetrahydrofolate <=> Dihydrofolate + dTMP (R02101, EC 2.1.1.45). Catalysed by thymidylate synthase: BAbS19_I13250.
(5) dTMP => dTDP. ATP + dTMP <=> ADP + dTDP (R02094, EC 2.7.4.9). Catalysed by dTMP kinase: BAbS19_I09380.
(6) dTDP <=> dTTP. ATP + dTDP <=> ADP + dTTP (R02093, EC 2.7.4.6). Catalysed by nucleoside-diphosphate kinase: BAbS19_I06680.

## Pyrimidine ribonucleotide biosynthesis, UMP => UDP/UTP,CDP/CTP (module M00052, complete in this genome)
(1) UMP <=> UDP. ATP + UMP <=> ADP + UDP (R00158, EC 2.7.4.22). Catalysed by uridylate kinase: BAbS19_I10990.
(2) UDP <=> UTP. ATP + UDP <=> ADP + UTP (R00156, EC 2.7.4.6). Catalysed by nucleoside-diphosphate kinase: BAbS19_I06680.
(3) UTP => CTP. ATP + UTP + Ammonia <=> ADP + Orthophosphate + CTP (R00571, EC 6.3.4.2). Catalysed by CTP synthase: BAbS19_I10750. Alternatively: ATP + UTP + L-Glutamine + H2O <=> ADP + Orthophosphate + CTP + L-Glutamate (R00573, EC 6.3.4.2). Catalysed by CTP synthase: BAbS19_I10750.
(4) CTP <=> CDP. ATP + CDP <=> ADP + CTP (R00570, EC 2.7.4.6). Catalysed by nucleoside-diphosphate kinase: BAbS19_I06680.

## Deoxyribonucleotide biosynthesis, ADP/GDP/CDP/UDP => dATP/dGTP/dCTP/dUTP (module M00053, complete in this genome)
(1) ADP => dADP. dADP + Thioredoxin disulfide + H2O <=> Thioredoxin + ADP (R02017, EC 1.17.4.1). Catalysed by ribonucleoside-diphosphate reductase alpha chain: BAbS19_I09860, BAbS19_II08180; ribonucleoside-diphosphate reductase beta chain: BAbS19_II08170.
(2) dADP => dATP. ATP + dADP <=> ADP + dATP (R01137, EC 2.7.4.6). Catalysed by nucleoside-diphosphate kinase: BAbS19_I06680.
(3) New starting compound: GDP => dGDP. dGDP + Thioredoxin disulfide + H2O <=> GDP + Thioredoxin (R02019, EC 1.17.4.1). Catalysed by ribonucleoside-diphosphate reductase alpha chain: BAbS19_I09860, BAbS19_II08180; ribonucleoside-diphosphate reductase beta chain: BAbS19_II08170.
(4) dGDP => dGTP. ATP + dGDP <=> ADP + dGTP (R01857, EC 2.7.4.6). Catalysed by nucleoside-diphosphate kinase: BAbS19_I06680.
(5) New starting compound: CDP => dCDP. dCDP + Thioredoxin disulfide + H2O <=> Thioredoxin + CDP (R02024, EC 1.17.4.1). Catalysed by ribonucleoside-diphosphate reductase alpha chain: BAbS19_I09860, BAbS19_II08180; ribonucleoside-diphosphate reductase beta chain: BAbS19_II08170.
(6) dCDP <=> dCTP. ATP + dCDP <=> ADP + dCTP (R02326, EC 2.7.4.6). Catalysed by nucleoside-diphosphate kinase: BAbS19_I06680.
(7) New starting compound: UDP => dUDP. Reaction R02018 (BAbS19_I09860, BAbS19_II08180, BAbS19_II08170), as in step 1 of module M00938.
(8) dUDP <=> dUTP. Reaction R02331 (BAbS19_I06680), as in step 2 of module M00938.

## De novo pyrimidine biosynthesis, glutamine (+ PRPP) => UMP (module M00051, partly present)
(1) L-Glutamine => Carbamoyl phosphate. 2 ATP + L-Glutamine + HCO3- + H2O <=> 2 ADP + Orthophosphate + L-Glutamate + Carbamoyl phosphate (R00575, EC 6.3.5.5). Catalysed by carbamoyl-phosphate synthase large subunit: BAbS19_I14070; carbamoyl-phosphate synthase small subunit: BAbS19_I14030.
(2) Carbamoyl phosphate => N-Carbamoyl-L-aspartate. Carbamoyl phosphate + L-Aspartate <=> Orthophosphate + N-Carbamoyl-L-aspartate (R01397, EC 2.1.3.2). Catalysed by aspartate carbamoyltransferase catalytic subunit: BAbS19_II05990.
(3) N-Carbamoyl-L-aspartate <=> (S)-Dihydroorotate. (S)-Dihydroorotate + H2O <=> N-Carbamoyl-L-aspartate (R01993, EC 3.5.2.3). Catalysed by dihydroorotase: BAbS19_I06440, BAbS19_II05980.
(4) (S)-Dihydroorotate <=> Orotate. (S)-Dihydroorotate + Quinone <=> Orotate + Hydroquinone (R01868, EC 1.3.5.2). Catalysed by dihydroorotate dehydrogenase: BAbS19_I03110.
(5) Orotate + 5-Phospho-alpha-D-ribose 1-diphosphate <=> Orotidine 5'-phosphate. Orotidine 5'-phosphate + Diphosphate <=> Orotate + 5-Phospho-alpha-D-ribose 1-diphosphate (R01870, EC 2.4.2.10). Catalysed by orotate phosphoribosyltransferase: BAbS19_I06300.
(6) Orotidine 5'-phosphate => UMP. Orotidine 5'-phosphate <=> UMP + CO2 (R00965, EC 4.1.1.23). Catalysed by orotidine-5'-phosphate decarboxylase: BAbS19_I19940.

## Pyrimidine degradation, uracil => beta-alanine, thymine => 3-aminoisobutanoate (module M00046, partly present)
(1) Uracil <=> 5,6-Dihydrouracil. 5,6-Dihydrouracil + NAD+ <=> Uracil + NADH + H+ (R00977, EC 1.3.1.1). Catalysed by dihydropyrimidine dehydrogenase (NAD+) subunit PreT: BAbS19_I02840; dihydropyrimidine dehydrogenase (NAD+) subunit PreA: BAbS19_I02830.
(2) 5,6-Dihydrouracil <=> 3-Ureidopropionate. Reaction R02269. No gene is listed for this step.
(3) 3-Ureidopropionate => beta-Alanine. 3-Ureidopropionate + H2O <=> beta-Alanine + CO2 + Ammonia (R00905, EC 3.5.1.6). Catalysed by beta-ureidopropionase / N-carbamoyl-L-amino-acid hydrolase: BAbS19_I02810.
(4) New starting compound: Thymine <=> (R)-5,6-Dihydrothymine. (R)-5,6-Dihydrothymine + NAD+ <=> Thymine + NADH + H+ (R11026, EC 1.3.1.1). Catalysed by dihydropyrimidine dehydrogenase (NAD+) subunit PreT: BAbS19_I02840; dihydropyrimidine dehydrogenase (NAD+) subunit PreA: BAbS19_I02830.
(5) (R)-5,6-Dihydrothymine <=> (R)-3-Ureidoisobutyrate. Reaction R03055. No gene is listed for this step.
(6) (R)-3-Ureidoisobutyrate => (R)-3-Amino-2-methylpropanoate. (R)-3-Ureidoisobutyrate + H2O <=> (R)-3-Amino-2-methylpropanoate + CO2 + Ammonia (R04666, EC 3.5.1.6). Catalysed by beta-ureidopropionase / N-carbamoyl-L-amino-acid hydrolase: BAbS19_I02810.

## Further reactions
* Uracil => UMP. UMP + Diphosphate <=> Uracil + 5-Phospho-alpha-D-ribose 1-diphosphate (R00966, EC 2.4.2.9). Catalysed by uracil phosphoribosyltransferase: BAbS19_II09550.
* UMP => Uridine. UMP + H2O <=> Uridine + Orthophosphate (R00963, EC 3.1.3.5). Catalysed by 5'/3'-nucleotidase: BAbS19_I08450.
* dUMP => dUDP. ATP + dUMP <=> ADP + dUDP (R02098, EC 2.7.4.9). Catalysed by dTMP kinase: BAbS19_I09380.
* dUMP => Deoxyuridine. dUMP + H2O <=> Deoxyuridine + Orthophosphate (R02102, EC 3.1.3.5, 3.1.3.89). Catalysed by 5'/3'-nucleotidase: BAbS19_I08450; 5'-nucleotidase: BAbS19_I06420.
* dTMP => Thymidine. dTMP + H2O <=> Thymidine + Orthophosphate (R01569, EC 3.1.3.5, 3.1.3.89). Catalysed by 5'/3'-nucleotidase: BAbS19_I08450; 5'-nucleotidase: BAbS19_I06420.
* dTTP => dTMP. dTTP + H2O <=> dTMP + Diphosphate (R11323, EC 3.6.1.9, 3.6.1.-). Catalysed by nucleoside triphosphate diphosphatase: BAbS19_I10100; nucleoside triphosphate pyrophosphatase: BAbS19_I02560, BAbS19_I19370.
* UTP => UMP. UTP + H2O <=> UMP + Diphosphate (R00662, EC 3.6.1.9, 3.6.1.-). Catalysed by nucleoside triphosphate diphosphatase: BAbS19_I10100; nucleoside triphosphate pyrophosphatase: BAbS19_I02560, BAbS19_I19370.
* CTP => CMP. CTP + H2O <=> CMP + Diphosphate (R00515, EC 3.6.1.9, 3.6.1.-). Catalysed by nucleoside triphosphate diphosphatase: BAbS19_I10100; nucleoside triphosphate pyrophosphatase: BAbS19_I02560, BAbS19_I19370.
* CMP => Cytidine. CMP + H2O <=> Cytidine + Orthophosphate (R00511, EC 3.1.3.5). Catalysed by 5'/3'-nucleotidase: BAbS19_I08450.
* CMP <=> CDP. ATP + CMP <=> ADP + CDP (R00512, EC 2.7.4.25). Catalysed by CMP/dCMP kinase: BAbS19_I00230.
* dCMP => Deoxycytidine. dCMP + H2O <=> Deoxycytidine + Orthophosphate (R01664, EC 3.1.3.5, 3.1.3.89). Catalysed by 5'/3'-nucleotidase: BAbS19_I08450; 5'-nucleotidase: BAbS19_I06420.
* dCMP <=> dCDP. ATP + dCMP <=> ADP + dCDP (R01665, EC 2.7.4.25). Catalysed by CMP/dCMP kinase: BAbS19_I00230.
* 2'-Deoxy-5-hydroxymethylcytidine-5'-diphosphate => 2'-Deoxy-5-hydroxymethylcytidine-5'-triphosphate. 2'-Deoxy-5-hydroxymethylcytidine-5'-diphosphate + ATP <=> 2'-Deoxy-5-hydroxymethylcytidine-5'-triphosphate + ADP (R00139, EC 2.7.4.6). Catalysed by nucleoside-diphosphate kinase: BAbS19_I06680.
* dCTP => dUTP. dCTP + H2O <=> dUTP + Ammonia (R02325, EC 3.5.4.13). Catalysed by dCTP deaminase: BAbS19_I03060.
* 2',3'-Cyclic UMP => 3'-UMP. 2',3'-Cyclic UMP + H2O <=> 3'-UMP (R03538, EC 3.1.4.16). Catalysed by 2',3'-cyclic-nucleotide 2'-phosphodiesterase: BAbS19_I16210.
* 3'-UMP => Uridine. 3'-UMP + H2O <=> Uridine + Orthophosphate (R01877, EC 3.1.3.6). Catalysed by 5'/3'-nucleotidase: BAbS19_I08450.
* 2',3'-Cyclic CMP => 3'-CMP. 2',3'-Cyclic CMP + H2O <=> 3'-CMP (R03929, EC 3.1.4.16). Catalysed by 2',3'-cyclic-nucleotide 2'-phosphodiesterase: BAbS19_I16210.
* 3'-CMP => Cytidine. 3'-CMP + H2O <=> Cytidine + Orthophosphate (R02370, EC 3.1.3.6). Catalysed by 5'/3'-nucleotidase: BAbS19_I08450.

## Modules complete in this genome
* Pyrimidine ribonucleotide biosynthesis, UMP => UDP/UTP,CDP/CTP (M00052)
* Deoxyribonucleotide biosynthesis, ADP/GDP/CDP/UDP => dATP/dGTP/dCTP/dUTP (M00053)
* Pyrimidine deoxyribonucleotide biosynthesis, UDP => dTTP (M00938)
